Inorganic Ion Transport and Metabolism in Flavobacterium branchiophilum FL-15
Subsystem of KBase model GCF_000253275.1, a genome-scale metabolic model of Flavobacterium branchiophilum FL-15. It holds 5 reactions and 6 genes.
The model file names no subsystems; reactions are grouped by the subsystem or pathway that their identifiers have in BiGG, VMH, KEGG or MetaCyc, so a group may be only a fragment of its pathway.

1. Cadmium-translocating P-type ATPase, EC 3.6.3.3, 3.6.3.46, 3.A.3.-.-
   H2O [cytosol] + ATP [cytosol] + Cd2+ [cytosol] => ADP [cytosol] + Phosphate [cytosol] + H+ [cytosol] + Cd2+ [extracellular space]
   Genes: FBFL15_RS04340

2. iron (II) transport via ABC system
   H2O [cytosol] + ATP [cytosol] + Fe2+ [extracellular space] => ADP [cytosol] + Phosphate [cytosol] + H+ [cytosol] + Fe2+ [cytosol]
   Genes: FBFL15_RS01480

3. phosphate-transporting ATPase, EC 3.6.3.27, 3.A.1.7.-, 7.3.2.1
   H2O [cytosol] + ATP [cytosol] + Phosphate [extracellular space] <=> ADP [cytosol] + 2 Phosphate [cytosol] + H+ [cytosol]
   Genes: FBFL15_RS01980 and FBFL15_RS01970 and FBFL15_RS01985 and FBFL15_RS01975

4. ATP phosphohydrolase (ferric-ion-transporting), EC 3.6.3.30, 7.2.2.e
   H2O [cytosol] + ATP [cytosol] + fe3 [extracellular space] => ADP [cytosol] + Phosphate [cytosol] + H+ [cytosol] + fe3 [cytosol]

5. Mercury (Hg+2) ABC transporter
   H2O [cytosol] + ATP [cytosol] + Hg2+ [cytosol] => ADP [cytosol] + Phosphate [cytosol] + H+ [cytosol] + Hg2+ [extracellular space]
   Genes: FBFL15_RS04340